# Biosynthesis of amino acids - Alistipes dispar
KEGG pathway ada01230
Organism: Alistipes dispar (Prokaryotes > Bacteria > Bacteroidota > Alistipes)
Derived from the reference map by orthology, which does not show that the pathway is active here.
Class: Pathway map

This map presents a modular architecture of the biosynthesis pathways of twenty amino acids, which may be viewed as consisting of the core part and its extensions. The core part is the KEGG module for conversion of three-carbon compounds from glyceraldehyde-3P to pyruvate, together with the pathways around serine and glycine. This KEGG module is the most conserved one in the KEGG MODULE database and is found in almost all the completely sequenced genomes. The extensions are the pathways containing the reaction modules RM001, RM033, RM032, and RM002 for biosynthesis of branched-chain amino acids (left) and basic amino acids (bottom), and the pathways for biosynthesis of histidine and aromatic amino acids (top right). It is interesting to note that the so-called essential amino acids that cannot be synthesized in human and other organisms generally appear in these extensions. Furthermore, the bottom extension of basic amino acids appears to be most divergent containing multiple pathways for lysine biosynthesis and multiple gene sets for arginine biosynthesis.

Lysine biosynthesis, DAP aminotransferase pathway, aspartate => lysine (module M00527, complete in this genome)
Step 1: L-Aspartate => 4-Phospho-L-aspartate. ATP + L-Aspartate <=> ADP + 4-Phospho-L-aspartate (R00480, EC 2.7.2.4). Catalysed by aspartate kinase: lysC (A5CPEGH6_16170).
Step 2: 4-Phospho-L-aspartate => L-Aspartate 4-semialdehyde. L-Aspartate 4-semialdehyde + Orthophosphate + NADP+ <=> 4-Phospho-L-aspartate + NADPH + H+ (R02291, EC 1.2.1.11). Catalysed by aspartate-semialdehyde dehydrogenase: asd (A5CPEGH6_16230).
Step 3: L-Aspartate 4-semialdehyde => (2S,4S)-4-Hydroxy-2,3,4,5-tetrahydrodipicolinate. L-Aspartate 4-semialdehyde + Pyruvate <=> (2S,4S)-4-Hydroxy-2,3,4,5-tetrahydrodipicolinate + H2O (R10147, EC 4.3.3.7). Catalysed by 4-hydroxy-tetrahydrodipicolinate synthase: dapA (A5CPEGH6_20010).
Step 4: (2S,4S)-4-Hydroxy-2,3,4,5-tetrahydrodipicolinate => 2,3,4,5-Tetrahydrodipicolinate. 2,3,4,5-Tetrahydrodipicolinate + NAD+ + H2O <=> (2S,4S)-4-Hydroxy-2,3,4,5-tetrahydrodipicolinate + NADH + H+ (R04198, EC 1.17.1.8). Catalysed by 4-hydroxy-tetrahydrodipicolinate reductase: A5CPEGH6_24060. Alternatively: 2,3,4,5-Tetrahydrodipicolinate + NADP+ + H2O <=> (2S,4S)-4-Hydroxy-2,3,4,5-tetrahydrodipicolinate + NADPH + H+ (R04199, EC 1.17.1.8). Catalysed by 4-hydroxy-tetrahydrodipicolinate reductase: A5CPEGH6_24060.
Step 5: 2,3,4,5-Tetrahydrodipicolinate => LL-2,6-Diaminoheptanedioate. LL-2,6-Diaminoheptanedioate + 2-Oxoglutarate <=> 2,3,4,5-Tetrahydrodipicolinate + L-Glutamate + H2O (R07613, EC 2.6.1.83). Catalysed by LL-diaminopimelate aminotransferase: A5CPEGH6_21670.
Step 6: LL-2,6-Diaminoheptanedioate <=> meso-2,6-Diaminoheptanedioate (R02735, EC 5.1.1.7). Catalysed by diaminopimelate epimerase: dapF (A5CPEGH6_08740).
Step 7: meso-2,6-Diaminoheptanedioate => L-Lysine. meso-2,6-Diaminoheptanedioate <=> L-Lysine + CO2 (R00451, EC 4.1.1.20). Catalysed by diaminopimelate decarboxylase: lysA (A5CPEGH6_22570).

Histidine biosynthesis, PRPP => histidine (module M00026, complete in this genome)
Step 1: 5-Phospho-alpha-D-ribose 1-diphosphate => 1-(5-Phospho-D-ribosyl)-ATP. 1-(5-Phospho-D-ribosyl)-ATP + Diphosphate <=> ATP + 5-Phospho-alpha-D-ribose 1-diphosphate (R01071, EC 2.4.2.17). Catalysed by ATP phosphoribosyltransferase: hisG (A5CPEGH6_00160).
Step 2: 1-(5-Phospho-D-ribosyl)-ATP => Phosphoribosyl-AMP. 1-(5-Phospho-D-ribosyl)-ATP + H2O <=> Phosphoribosyl-AMP + Diphosphate (R04035, EC 3.6.1.31). Catalysed by phosphoribosyl-AMP cyclohydrolase / phosphoribosyl-ATP pyrophosphohydrolase: hisI (A5CPEGH6_00230).
Step 3: Phosphoribosyl-AMP => 5-(5-Phospho-D-ribosylaminoformimino)-1-(5-phosphoribosyl)-imidazole-4-carboxamide. Phosphoribosyl-AMP + H2O <=> 5-(5-Phospho-D-ribosylaminoformimino)-1-(5-phosphoribosyl)-imidazole-4-carboxamide (R04037, EC 3.5.4.19). Catalysed by phosphoribosyl-AMP cyclohydrolase / phosphoribosyl-ATP pyrophosphohydrolase: hisI.
Step 4: 5-(5-Phospho-D-ribosylaminoformimino)-1-(5-phosphoribosyl)-imidazole-4-carboxamide <=> N-(5'-Phospho-D-1'-ribulosylformimino)-5-amino-1-(5''-phospho-D-ribosyl)-4-imidazolecarboxamide (R04640, EC 5.3.1.16). Catalysed by phosphoribosylformimino-5-aminoimidazole carboxamide ribotide isomerase: hisA (A5CPEGH6_00210).
Step 5: N-(5'-Phospho-D-1'-ribulosylformimino)-5-amino-1-(5''-phospho-D-ribosyl)-4-imidazolecarboxamide => D-erythro-1-(Imidazol-4-yl)glycerol 3-phosphate. N-(5'-Phospho-D-1'-ribulosylformimino)-5-amino-1-(5''-phospho-D-ribosyl)-4-imidazolecarboxamide + L-Glutamine <=> D-erythro-1-(Imidazol-4-yl)glycerol 3-phosphate + 1-(5'-Phosphoribosyl)-5-amino-4-imidazolecarboxamide + L-Glutamate (R04558, EC 4.3.2.10). Catalysed by imidazole glycerol-phosphate synthase subunit HisF: hisF (A5CPEGH6_00220); imidazole glycerol-phosphate synthase subunit HisH: hisH (A5CPEGH6_00200).
Step 6: D-erythro-1-(Imidazol-4-yl)glycerol 3-phosphate => 3-(Imidazol-4-yl)-2-oxopropyl phosphate. D-erythro-1-(Imidazol-4-yl)glycerol 3-phosphate <=> 3-(Imidazol-4-yl)-2-oxopropyl phosphate + H2O (R03457, EC 4.2.1.19). Catalysed by imidazoleglycerol-phosphate dehydratase / histidinol-phosphatase: hisB (A5CPEGH6_00190).
Step 7: 3-(Imidazol-4-yl)-2-oxopropyl phosphate => L-Histidinol phosphate. L-Histidinol phosphate + 2-Oxoglutarate <=> 3-(Imidazol-4-yl)-2-oxopropyl phosphate + L-Glutamate (R03243, EC 2.6.1.9). Catalysed by histidinol-phosphate aminotransferase: hisC (A5CPEGH6_00180).
Step 8: L-Histidinol phosphate => L-Histidinol. L-Histidinol phosphate + H2O <=> L-Histidinol + Orthophosphate (R03013, EC 3.1.3.15). Catalysed by imidazoleglycerol-phosphate dehydratase / histidinol-phosphatase: hisB.
Step 9: L-Histidinol => L-Histidinal. L-Histidinol + NAD+ <=> L-Histidinal + NADH + H+ (R03012, EC 1.1.1.23). Catalysed by histidinol dehydrogenase: hisD (A5CPEGH6_00170).
Step 10: L-Histidinal => L-Histidine. L-Histidinal + H2O + NAD+ <=> L-Histidine + NADH + H+ (R01163, EC 1.1.1.23). Catalysed by histidinol dehydrogenase: hisD.

Glycolysis, core module involving three-carbon compounds (module M00002, complete in this genome)
Step 1: Glycerone phosphate <=> D-Glyceraldehyde 3-phosphate. D-Glyceraldehyde 3-phosphate <=> Glycerone phosphate (R01015, EC 5.3.1.1). Catalysed by triosephosphate isomerase (TIM): tpiA (A5CPEGH6_14860).
Step 2: D-Glyceraldehyde 3-phosphate <=> 3-Phospho-D-glyceroyl phosphate. D-Glyceraldehyde 3-phosphate + Orthophosphate + NAD+ <=> 3-Phospho-D-glyceroyl phosphate + NADH + H+ (R01061, EC 1.2.1.12). Catalysed by glyceraldehyde 3-phosphate dehydrogenase (phosphorylating): A5CPEGH6_07800.
Step 3: 3-Phospho-D-glyceroyl phosphate <=> 3-Phospho-D-glycerate. ATP + 3-Phospho-D-glycerate <=> ADP + 3-Phospho-D-glyceroyl phosphate (R01512, EC 2.7.2.3). Catalysed by phosphoglycerate kinase: pgk (A5CPEGH6_11600).
Step 4: 3-Phospho-D-glycerate <=> 2-Phospho-D-glycerate. 2-Phospho-D-glycerate <=> 3-Phospho-D-glycerate (R01518, EC 5.4.2.11, 5.4.2.12). Catalysed by 2,3-bisphosphoglycerate-dependent phosphoglycerate mutase: gpmA (A5CPEGH6_23590); 2,3-bisphosphoglycerate-independent phosphoglycerate mutase: gpmI (A5CPEGH6_20490).
Step 5: 2-Phospho-D-glycerate <=> Phosphoenolpyruvate. 2-Phospho-D-glycerate <=> Phosphoenolpyruvate + H2O (R00658, EC 4.2.1.11). Catalysed by enolase 1/2/3: eno (A5CPEGH6_15710).
Step 6: Phosphoenolpyruvate => Pyruvate. ATP + Pyruvate <=> ADP + Phosphoenolpyruvate (R00200, EC 2.7.1.40). Catalysed by pyruvate kinase: A5CPEGH6_05350.

Pentose phosphate pathway, non-oxidative phase, fructose-6P => ribose-5P (module M00007, complete in this genome)
Step 1: D-Fructose 6-phosphate + D-Glyceraldehyde 3-phosphate <=> D-Erythrose 4-phosphate + D-Xylulose 5-phosphate (R01067, EC 2.2.1.1). Catalysed by transketolase: A5CPEGH6_06900.
Step 2: D-Erythrose 4-phosphate + D-Fructose 6-phosphate <=> Sedoheptulose 7-phosphate + D-Glyceraldehyde 3-phosphate. Sedoheptulose 7-phosphate + D-Glyceraldehyde 3-phosphate <=> D-Erythrose 4-phosphate + D-Fructose 6-phosphate (R08575, EC 2.2.1.2). Catalysed by transaldolase: tal (A5CPEGH6_16900).
Step 3: Sedoheptulose 7-phosphate + D-Glyceraldehyde 3-phosphate <=> D-Ribose 5-phosphate + D-Xylulose 5-phosphate (R01641, EC 2.2.1.1). Catalysed by transketolase: A5CPEGH6_06900.
Step 4: D-Xylulose 5-phosphate <=> D-Ribulose 5-phosphate. D-Ribulose 5-phosphate <=> D-Xylulose 5-phosphate (R01529, EC 5.1.3.1). Catalysed by ribulose-phosphate 3-epimerase: A5CPEGH6_19140.
Step 5: D-Ribulose 5-phosphate <=> D-Ribose 5-phosphate. Reaction R01056. No gene is listed for this step.

Serine biosynthesis, glycerate-3P => serine (module M00020, complete in this genome)
Step 1: 3-Phospho-D-glycerate <=> 3-Phosphonooxypyruvate. 3-Phospho-D-glycerate + NAD+ <=> 3-Phosphonooxypyruvate + NADH + H+ (R01513, EC 1.1.1.95). Catalysed by D-3-phosphoglycerate dehydrogenase / 2-oxoglutarate reductase: A5CPEGH6_23910.
Step 2: 3-Phosphonooxypyruvate <=> O-Phospho-L-serine. O-Phospho-L-serine + 2-Oxoglutarate <=> 3-Phosphonooxypyruvate + L-Glutamate (R04173, EC 2.6.1.52). Catalysed by phosphoserine aminotransferase: serC (A5CPEGH6_23920).
Step 3: O-Phospho-L-serine => L-Serine. O-Phospho-L-serine + H2O <=> L-Serine + Orthophosphate (R00582, EC 3.1.3.3). Catalysed by phosphoserine phosphatase: A5CPEGH6_00300.

Lysine biosynthesis, succinyl-DAP pathway, aspartate => lysine (module M00016, partly present)
Step 1: L-Aspartate => 4-Phospho-L-aspartate. Reaction R00480 (lysC), as in step 1 of module M00527.
Step 2: 4-Phospho-L-aspartate => L-Aspartate 4-semialdehyde. Reaction R02291 (asd), as in step 2 of module M00527.
Step 3: L-Aspartate 4-semialdehyde => (2S,4S)-4-Hydroxy-2,3,4,5-tetrahydrodipicolinate. Reaction R10147 (dapA), as in step 3 of module M00527.
Step 4: (2S,4S)-4-Hydroxy-2,3,4,5-tetrahydrodipicolinate => 2,3,4,5-Tetrahydrodipicolinate. Reaction R04198 (A5CPEGH6_24060), as in step 4 of module M00527. Alternatively: Reaction R04199 (A5CPEGH6_24060), as in step 4 of module M00527.
Step 5: 2,3,4,5-Tetrahydrodipicolinate => N-Succinyl-2-L-amino-6-oxoheptanedioate. Succinyl-CoA + 2,3,4,5-Tetrahydrodipicolinate + H2O <=> CoA + N-Succinyl-2-L-amino-6-oxoheptanedioate (R04365, EC 2.3.1.117). Catalysed by 2,3,4,5-tetrahydropyridine-2,6-dicarboxylate N-succinyltransferase: dapD (A5CPEGH6_16120).
Step 6: N-Succinyl-2-L-amino-6-oxoheptanedioate => N-Succinyl-LL-2,6-diaminoheptanedioate. N-Succinyl-LL-2,6-diaminoheptanedioate + 2-Oxoglutarate <=> N-Succinyl-2-L-amino-6-oxoheptanedioate + L-Glutamate (R04475, EC 2.6.1.17). Catalysed by acetylornithine/N-succinyldiaminopimelate aminotransferase: argD_2 (A5CPEGH6_14360).
Step 7: N-Succinyl-LL-2,6-diaminoheptanedioate => LL-2,6-Diaminoheptanedioate. Reaction R02734. No gene is listed for this step.
Step 8: LL-2,6-Diaminoheptanedioate => meso-2,6-Diaminoheptanedioate. Reaction R02735 (dapF), as in step 6 of module M00527.
Step 9: meso-2,6-Diaminoheptanedioate => L-Lysine. Reaction R00451 (lysA), as in step 7 of module M00527.

Methionine biosynthesis, aspartate => homoserine => methionine (module M00017, partly present)
Step 1: L-Aspartate => 4-Phospho-L-aspartate. Reaction R00480 (lysC), as in step 1 of module M00527.
Step 2: 4-Phospho-L-aspartate => L-Aspartate 4-semialdehyde. Reaction R02291 (asd), as in step 2 of module M00527.
Step 3: L-Aspartate 4-semialdehyde => L-Homoserine. L-Homoserine + NAD+ <=> L-Aspartate 4-semialdehyde + NADH + H+ (R01773, EC 1.1.1.3). Catalysed by homoserine dehydrogenase: A5CPEGH6_23680. Alternatively: L-Homoserine + NADP+ <=> L-Aspartate 4-semialdehyde + NADPH + H+ (R01775, EC 1.1.1.3). Catalysed by homoserine dehydrogenase: A5CPEGH6_23680.
Step 4: L-Homoserine => O-Succinyl-L-homoserine. Succinyl-CoA + L-Homoserine <=> CoA + O-Succinyl-L-homoserine (R01777, EC 2.3.1.46). Catalysed by homoserine O-acetyltransferase/O-succinyltransferase: metX (A5CPEGH6_23670).
Step 5: O-Succinyl-L-homoserine => L-Cystathionine. Reaction R03260. No gene is listed for this step.
Step 6: From the product of step 3: L-Homoserine => O-Phospho-L-homoserine. Reaction R01771. No gene is listed for this step.
Step 7: O-Phospho-L-homoserine => L-Cystathionine. Reaction R13363. No gene is listed for this step.
Step 8: L-Cystathionine => L-Homocysteine. L-Cystathionine + H2O <=> L-Homocysteine + Ammonia + Pyruvate (R01286, EC 4.4.1.13). Catalysed by cysteine-S-conjugate beta-lyase: A5CPEGH6_10700.
Step 9: L-Homocysteine => L-Methionine. 5-Methyltetrahydrofolate + L-Homocysteine <=> Tetrahydrofolate + L-Methionine (R00946, EC 2.1.1.13). Catalysed by 5-methyltetrahydrofolate--homocysteine methyltransferase: metH (A5CPEGH6_06960).

Arginine biosynthesis, glutamate => acetylcitrulline => arginine (module M00845, partly present)
Step 1: L-Glutamate => N-Acetyl-L-glutamate. Reaction R00259. No gene is listed for this step.
Step 2: N-Acetyl-L-glutamate => N-Acetyl-L-glutamate 5-phosphate. ATP + N-Acetyl-L-glutamate <=> ADP + N-Acetyl-L-glutamate 5-phosphate (R02649, EC 2.7.2.8). Catalysed by acetylglutamate kinase: argB (A5CPEGH6_14340).
Step 3: N-Acetyl-L-glutamate 5-phosphate => N-Acetyl-L-glutamate 5-semialdehyde. N-Acetyl-L-glutamate 5-semialdehyde + Orthophosphate + NADP+ <=> N-Acetyl-L-glutamate 5-phosphate + NADPH + H+ (R03443, EC 1.2.1.38). Catalysed by N-acetyl-gamma-glutamyl-phosphate reductase: argC (A5CPEGH6_14370).
Step 4: N-Acetyl-L-glutamate 5-semialdehyde => N-Acetylornithine. N-Acetylornithine + 2-Oxoglutarate <=> N-Acetyl-L-glutamate 5-semialdehyde + L-Glutamate (R02283, EC 2.6.1.11). Catalysed by acetylornithine/N-succinyldiaminopimelate aminotransferase: argD_2.
Step 5: N-Acetylornithine + Carbamoyl phosphate => N-Acetyl-L-citrulline. Reaction R07245. No gene is listed for this step.
Step 6: N-Acetyl-L-citrulline => L-Citrulline. N-Acetyl-L-citrulline + H2O <=> Acetate + L-Citrulline (R09107, EC 3.5.1.16). Catalysed by acetylornithine deacetylase: A5CPEGH6_14330.
Step 7: L-Citrulline + L-Aspartate => N-(L-Arginino)succinate. ATP + L-Citrulline + L-Aspartate <=> AMP + Diphosphate + N-(L-Arginino)succinate (R01954, EC 6.3.4.5). Catalysed by argininosuccinate synthase: A5CPEGH6_14380.
Step 8: N-(L-Arginino)succinate => L-Arginine + Fumarate. N-(L-Arginino)succinate <=> Fumarate + L-Arginine (R01086, EC 4.3.2.1). Catalysed by argininosuccinate lyase: argH (A5CPEGH6_14320).

Shikimate pathway, phosphoenolpyruvate + erythrose-4P => chorismate (module M00022, partly present)
Step 1: Phosphoenolpyruvate + D-Erythrose 4-phosphate => 2-Dehydro-3-deoxy-D-arabino-heptonate 7-phosphate. Reaction R01826. No gene is listed for this step.
Step 2: 2-Dehydro-3-deoxy-D-arabino-heptonate 7-phosphate => 3-Dehydroquinate. 2-Dehydro-3-deoxy-D-arabino-heptonate 7-phosphate <=> 3-Dehydroquinate + Orthophosphate (R03083, EC 4.2.3.4). Catalysed by 3-dehydroquinate synthase: aroB (A5CPEGH6_18910).
Step 3: 3-Dehydroquinate => 3-Dehydroshikimate. 3-Dehydroquinate <=> 3-Dehydroshikimate + H2O (R03084, EC 4.2.1.10). Catalysed by 3-dehydroquinate dehydratase II: aroQ (A5CPEGH6_05360).
Step 4: 3-Dehydroshikimate => Shikimate. Reaction R02413. No gene is listed for this step.
Step 5: Shikimate => Shikimate 3-phosphate. ATP + Shikimate <=> ADP + Shikimate 3-phosphate (R02412, EC 2.7.1.71). Catalysed by shikimate kinase: aroK (A5CPEGH6_19900).
Step 6: Shikimate 3-phosphate => 5-O-(1-Carboxyvinyl)-3-phosphoshikimate. Phosphoenolpyruvate + Shikimate 3-phosphate <=> Orthophosphate + 5-O-(1-Carboxyvinyl)-3-phosphoshikimate (R03460, EC 2.5.1.19). Catalysed by 3-phosphoshikimate 1-carboxyvinyltransferase: aroA (A5CPEGH6_05710).
Step 7: 5-O-(1-Carboxyvinyl)-3-phosphoshikimate => Chorismate. 5-O-(1-Carboxyvinyl)-3-phosphoshikimate <=> Chorismate + Orthophosphate (R01714, EC 4.2.3.5). Catalysed by chorismate synthase: aroC (A5CPEGH6_05720).

Phenylalanine biosynthesis, chorismate => phenylpyruvate => phenylalanine (module M00024, partly present)
Step 1: Chorismate <=> Prephenate (R01715, EC 5.4.99.5). Catalysed by chorismate mutase: A5CPEGH6_09690.
Step 2: Prephenate => Phenylpyruvate. Prephenate <=> Phenylpyruvate + H2O + CO2 (R01373, EC 4.2.1.51). Catalysed by prephenate dehydratase: A5CPEGH6_09680.
Step 3: Phenylpyruvate => L-Phenylalanine. L-Phenylalanine + 2-Oxoglutarate <=> Phenylpyruvate + L-Glutamate (R00694, EC 2.6.1.9). Catalysed by histidinol-phosphate aminotransferase: hisC.

Tyrosine biosynthesis, chorismate => HPP => tyrosine (module M00025, partly present)
Step 1: Chorismate => Prephenate. Reaction R01715 (A5CPEGH6_09690), as in step 1 of module M00024.
Step 2: Prephenate => 3-(4-Hydroxyphenyl)pyruvate. Prephenate + NAD+ <=> 3-(4-Hydroxyphenyl)pyruvate + CO2 + NADH + H+ (R01728, EC 1.3.1.12). Catalysed by prephenate dehydrogenase: A5CPEGH6_05910.
Step 3: 3-(4-Hydroxyphenyl)pyruvate => L-Tyrosine. L-Tyrosine + 2-Oxoglutarate <=> 3-(4-Hydroxyphenyl)pyruvate + L-Glutamate (R00734, EC 2.6.1.9). Catalysed by histidinol-phosphate aminotransferase: hisC.

Formaldehyde assimilation, ribulose monophosphate pathway (module M00345, partly present)
Step 1: D-Ribulose 5-phosphate + Formaldehyde <=> D-arabino-Hex-3-ulose 6-phosphate. Reaction R05338. No gene is listed for this step.
Step 2: D-arabino-Hex-3-ulose 6-phosphate <=> D-Fructose 6-phosphate. Reaction R05339. No gene is listed for this step.
Step 3: D-Fructose 6-phosphate <=> D-Fructose 1,6-bisphosphate. ATP + D-Fructose 6-phosphate <=> ADP + D-Fructose 1,6-bisphosphate (R00756, EC 2.7.1.11). Catalysed by 6-phosphofructokinase 1: pfkA (A5CPEGH6_16840); ATP-dependent phosphofructokinase / diphosphate-dependent phosphofructokinase: pfp (A5CPEGH6_20180).
Step 4: D-Fructose 1,6-bisphosphate <=> D-Glyceraldehyde 3-phosphate. D-Fructose 1,6-bisphosphate <=> Glycerone phosphate + D-Glyceraldehyde 3-phosphate (R01068, EC 4.1.2.13). Catalysed by fructose-bisphosphate aldolase, class II: A5CPEGH6_09530, fbaA (A5CPEGH6_11740).

Further reactions
  3-Methyl-2-oxobutanoic acid <=> L-Valine. L-Valine + 2-Oxoglutarate <=> 3-Methyl-2-oxobutanoic acid + L-Glutamate (R01214, EC 2.6.1.42). Catalysed by branched-chain amino acid aminotransferase: A5CPEGH6_11870.
  (S)-3-Methyl-2-oxopentanoic acid <=> L-Isoleucine. L-Isoleucine + 2-Oxoglutarate <=> (S)-3-Methyl-2-oxopentanoic acid + L-Glutamate (R02199, EC 2.6.1.42). Catalysed by branched-chain amino acid aminotransferase: A5CPEGH6_11870.
  L-Methionine => S-Adenosyl-L-methionine. Orthophosphate + Diphosphate + S-Adenosyl-L-methionine <=> ATP + L-Methionine + H2O (R00177, EC 2.5.1.6). Catalysed by S-adenosylmethionine synthetase: metK (A5CPEGH6_06890).
  Indoleglycerol phosphate => L-Tryptophan. L-Serine + Indoleglycerol phosphate <=> L-Tryptophan + D-Glyceraldehyde 3-phosphate + H2O (R02722, EC 4.2.1.20). Catalysed by tryptophan synthase beta chain: trpB (A5CPEGH6_17150).
  N-Acetylornithine => L-Ornithine. N-Acetylornithine + H2O <=> Acetate + L-Ornithine (R00669, EC 3.5.1.16). Catalysed by acetylornithine deacetylase: A5CPEGH6_14330.
  L-Arginine => L-Ornithine + Urea. L-Arginine + H2O <=> L-Ornithine + Urea (R00551, EC 3.5.3.1). Catalysed by arginase: A5CPEGH6_21890.
  (S)-1-Pyrroline-5-carboxylate => L-Proline. L-Proline + NADP+ <=> (S)-1-Pyrroline-5-carboxylate + NADPH + H+ (R01251, EC 1.5.1.2). Catalysed by pyrroline-5-carboxylate reductase: proC (A5CPEGH6_23990).
  L-Arogenate => L-Phenylalanine. L-Arogenate <=> L-Phenylalanine + H2O + CO2 (R00691, EC 4.2.1.51). Catalysed by prephenate dehydratase: A5CPEGH6_09680.
  L-Serine => O-Acetyl-L-serine. L-Serine + Acetyl-CoA <=> O-Acetyl-L-serine + CoA (R00586, EC 2.3.1.30). Catalysed by serine O-acetyltransferase: A5CPEGH6_15870.
  D-Ribose 5-phosphate => 5-Phospho-alpha-D-ribose 1-diphosphate. ATP + D-Ribose 5-phosphate <=> AMP + 5-Phospho-alpha-D-ribose 1-diphosphate (R01049, EC 2.7.6.1). Catalysed by ribose-phosphate pyrophosphokinase: prsA (A5CPEGH6_04230).
  Pyruvate => Oxaloacetate. ATP + Pyruvate + HCO3- <=> ADP + Orthophosphate + Oxaloacetate (R00344, EC 6.4.1.1). Catalysed by pyruvate carboxylase subunit B: oadA (A5CPEGH6_20670).
  L-Aspartate => L-Asparagine. ATP + L-Aspartate + Ammonia <=> AMP + Diphosphate + L-Asparagine (R00483, EC 6.3.1.1). Catalysed by aspartate--ammonia ligase: asnA (A5CPEGH6_08390).
  L-Glutamate => L-Glutamine. ATP + L-Glutamate + Ammonia <=> ADP + Orthophosphate + L-Glutamine (R00253, EC 6.3.1.2). Catalysed by glutamine synthetase: A5CPEGH6_00370, A5CPEGH6_18240.
  L-Glutamine => L-Glutamate. 2 L-Glutamate + NADP+ <=> L-Glutamine + 2-Oxoglutarate + NADPH + H+ (R00114, EC 1.4.1.13). Catalysed by glutamate synthase (NADPH) small chain: A5CPEGH6_16470.
  Glycine <=> L-Serine. 5,10-Methylenetetrahydrofolate + Glycine + H2O <=> Tetrahydrofolate + L-Serine (R00945, EC 2.1.2.1). Catalysed by glycine hydroxymethyltransferase: glyA (A5CPEGH6_21860).
  L-Serine => Pyruvate. L-Serine <=> Pyruvate + Ammonia (R00220, EC 4.3.1.17). Catalysed by L-serine dehydratase: A5CPEGH6_07990.
  (S)-1-Pyrroline-5-carboxylate => L-Proline. L-Proline + NAD+ <=> (S)-1-Pyrroline-5-carboxylate + NADH + H+ (R01248, EC 1.5.1.2). Catalysed by pyrroline-5-carboxylate reductase: proC.
  O-Acetyl-L-serine => S-Sulfo-L-cysteine. O-Acetyl-L-serine + Thiosulfate <=> S-Sulfo-L-cysteine + Acetate (R03132, EC 2.5.1.144). Catalysed by S-sulfo-L-cysteine synthase (O-acetyl-L-serine-dependent): cysM (A5CPEGH6_16790).
  L-Histidinol => L-Histidine. L-Histidinol + 2 NAD+ + H2O <=> L-Histidine + 2 NADH + 2 H+ (R01158, EC 1.1.1.23). Catalysed by histidinol dehydrogenase: hisD.
  L-Leucine <=> 4-Methyl-2-oxopentanoate. L-Leucine + 2-Oxoglutarate <=> 4-Methyl-2-oxopentanoate + L-Glutamate (R01090, EC 2.6.1.42). Catalysed by branched-chain amino acid aminotransferase: A5CPEGH6_11870.

Modules complete in this genome
  Lysine biosynthesis, DAP aminotransferase pathway, aspartate => lysine (M00527)
  Serine biosynthesis, glycerate-3P => serine (M00020)
  Histidine biosynthesis, PRPP => histidine (M00026)
  Glycolysis, core module involving three-carbon compounds (M00002)
  PRPP biosynthesis, ribose-5P => PRPP (M00005)
  Pentose phosphate pathway, non-oxidative phase, fructose-6P => ribose-5P (M00007)
